A KEGG organism pathway
Organism: Massilia varians (Prokaryotes > Bacteria > Betaproteobacteria > Massilia)
The steps and any description are KEGG's general ones. This genome's genes are matched to them by orthology.

## Reaction sequence 1 (genes listed for only part of it)
1. Acetyl-CoA => Malonyl-CoA. ATP + Acetyl-CoA + HCO3- <=> ADP + Orthophosphate + Malonyl-CoA (R00742, EC 6.4.1.2). Catalysed by acetyl-CoA carboxylase, biotin carboxylase subunit: accC (MasN3_45170); acetyl-CoA carboxylase carboxyl transferase subunit alpha: accA (MasN3_22250); acetyl-CoA carboxylase carboxyl transferase subunit beta: accD (MasN3_38610); acetyl-CoA carboxylase biotin carboxyl carrier protein: fabE (MasN3_45160).
2. Malonyl-CoA => Malonyl-[acyl-carrier protein]. Malonyl-CoA + Acyl-carrier protein <=> CoA + Malonyl-[acyl-carrier protein] (R01626, EC 2.3.1.39). Catalysed by [acyl-carrier-protein] S-malonyltransferase: fabD (MasN3_34010).
3. From the substrate of step 1: Acetyl-CoA => Acetyl-[acyl-carrier protein]. Reaction R01624. No gene is listed for this step.
4. Acetyl-[acyl-carrier protein] + Malonyl-[acyl-carrier protein] => Acetoacetyl-[acp]. Acetyl-[acyl-carrier protein] + Malonyl-[acyl-carrier protein] <=> Acetoacetyl-[acp] + CO2 + Acyl-carrier protein (R04355, EC 2.3.1.179, 2.3.1.41). Catalysed by 3-oxoacyl-[acyl-carrier-protein] synthase I: MasN3_32160; 3-oxoacyl-[acyl-carrier-protein] synthase II: fabF_1 (MasN3_32130), fabF_2 (MasN3_33980).
Alternative to steps 3-4: Acetyl-CoA + Malonyl-[acyl-carrier protein] => Acetoacetyl-[acp]. Acetyl-CoA + Malonyl-[acyl-carrier protein] <=> Acetoacetyl-[acp] + CoA + CO2 (R10707, EC 2.3.1.180). Catalysed by 3-oxoacyl-[acyl-carrier-protein] synthase III: fabH (MasN3_34020).

## Reaction sequence 2 (genes listed for only part of it)
1. Palmitoyl-CoA => trans-Hexadec-2-enoyl-CoA. Palmitoyl-CoA + FAD <=> trans-Hexadec-2-enoyl-CoA + FADH2 (R01279, EC 1.3.8.7, 1.3.8.8). Catalysed by acyl-CoA dehydrogenase: MasN3_23460; long-chain-acyl-CoA dehydrogenase: acd (MasN3_44600).
2. trans-Hexadec-2-enoyl-CoA <=> (S)-3-Hydroxyhexadecanoyl-CoA. Reaction R04738. No gene is listed for this step.
3. (S)-3-Hydroxyhexadecanoyl-CoA <=> 3-Oxopalmitoyl-CoA. (S)-3-Hydroxyhexadecanoyl-CoA + NAD+ <=> 3-Oxopalmitoyl-CoA + NADH + H+ (R04737, EC 1.1.1.35). Catalysed by 3-hydroxyacyl-CoA dehydrogenase: MasN3_07940, MasN3_25400.
4. 3-Oxopalmitoyl-CoA <=> Tetradecanoyl-CoA + Acetyl-CoA. Tetradecanoyl-CoA + Acetyl-CoA <=> CoA + 3-Oxopalmitoyl-CoA (R03991, EC 2.3.1.16). Catalysed by acetyl-CoA acyltransferase: MasN3_07950.
5. Tetradecanoyl-CoA => trans-Tetradec-2-enoyl-CoA. Tetradecanoyl-CoA + FAD <=> trans-Tetradec-2-enoyl-CoA + FADH2 (R03990, EC 1.3.8.7, 1.3.8.8). Catalysed by acyl-CoA dehydrogenase: MasN3_23460; long-chain-acyl-CoA dehydrogenase: acd.
6. trans-Tetradec-2-enoyl-CoA <=> (S)-3-Hydroxytetradecanoyl-CoA. Reaction R04740. No gene is listed for this step.
7. (S)-3-Hydroxytetradecanoyl-CoA <=> 3-Oxotetradecanoyl-CoA. (S)-3-Hydroxytetradecanoyl-CoA + NAD+ <=> 3-Oxotetradecanoyl-CoA + NADH (R04739, EC 1.1.1.35). Catalysed by 3-hydroxyacyl-CoA dehydrogenase: MasN3_07940, MasN3_25400.
8. 3-Oxotetradecanoyl-CoA <=> Lauroyl-CoA + Acetyl-CoA. Lauroyl-CoA + Acetyl-CoA <=> CoA + 3-Oxotetradecanoyl-CoA (R03858, EC 2.3.1.16). Catalysed by acetyl-CoA acyltransferase: MasN3_07950.
9. Lauroyl-CoA => 2-trans-Dodecenoyl-CoA. Lauroyl-CoA + FAD <=> 2-trans-Dodecenoyl-CoA + FADH2 (R03857, EC 1.3.8.7, 1.3.8.8). Catalysed by acyl-CoA dehydrogenase: MasN3_23460; long-chain-acyl-CoA dehydrogenase: acd.
10. 2-trans-Dodecenoyl-CoA <=> (S)-3-Hydroxydodecanoyl-CoA. Reaction R04170. No gene is listed for this step.
11. (S)-3-Hydroxydodecanoyl-CoA <=> 3-Oxododecanoyl-CoA. (S)-3-Hydroxydodecanoyl-CoA + NAD+ <=> 3-Oxododecanoyl-CoA + NADH + H+ (R04741, EC 1.1.1.35). Catalysed by 3-hydroxyacyl-CoA dehydrogenase: MasN3_07940, MasN3_25400.
12. 3-Oxododecanoyl-CoA <=> Decanoyl-CoA + Acetyl-CoA. Decanoyl-CoA + Acetyl-CoA <=> CoA + 3-Oxododecanoyl-CoA (R04742, EC 2.3.1.16). Catalysed by acetyl-CoA acyltransferase: MasN3_07950.
13. Decanoyl-CoA => trans-Dec-2-enoyl-CoA. Decanoyl-CoA + FAD <=> trans-Dec-2-enoyl-CoA + FADH2 (R04754, EC 1.3.8.7, 1.3.8.8). Catalysed by acyl-CoA dehydrogenase: MasN3_23460; long-chain-acyl-CoA dehydrogenase: acd.
14. trans-Dec-2-enoyl-CoA <=> (S)-Hydroxydecanoyl-CoA. Reaction R04744. No gene is listed for this step.
15. (S)-Hydroxydecanoyl-CoA <=> 3-Oxodecanoyl-CoA. (S)-Hydroxydecanoyl-CoA + NAD+ <=> 3-Oxodecanoyl-CoA + NADH + H+ (R04743, EC 1.1.1.35). Catalysed by 3-hydroxyacyl-CoA dehydrogenase: MasN3_07940, MasN3_25400.
16. 3-Oxodecanoyl-CoA <=> Octanoyl-CoA + Acetyl-CoA. Octanoyl-CoA + Acetyl-CoA <=> CoA + 3-Oxodecanoyl-CoA (R03778, EC 2.3.1.16). Catalysed by acetyl-CoA acyltransferase: MasN3_07950.
17. Octanoyl-CoA => trans-Oct-2-enoyl-CoA. Octanoyl-CoA + FAD <=> trans-Oct-2-enoyl-CoA + FADH2 (R03777, EC 1.3.8.7, 1.3.8.8). Catalysed by acyl-CoA dehydrogenase: MasN3_23460; long-chain-acyl-CoA dehydrogenase: acd.
18. trans-Oct-2-enoyl-CoA <=> (S)-3-Hydroxyoctanoyl-CoA. Reaction R04746. No gene is listed for this step.
19. (S)-3-Hydroxyoctanoyl-CoA <=> 3-Oxooctanoyl-CoA. (S)-3-Hydroxyoctanoyl-CoA + NAD+ <=> 3-Oxooctanoyl-CoA + NADH + H+ (R04745, EC 1.1.1.35). Catalysed by 3-hydroxyacyl-CoA dehydrogenase: MasN3_07940, MasN3_25400.
20. 3-Oxooctanoyl-CoA <=> Hexanoyl-CoA + Acetyl-CoA. Hexanoyl-CoA + Acetyl-CoA <=> CoA + 3-Oxooctanoyl-CoA (R04747, EC 2.3.1.16). Catalysed by acetyl-CoA acyltransferase: MasN3_07950.
21. Hexanoyl-CoA => trans-Hex-2-enoyl-CoA. Hexanoyl-CoA + FAD <=> trans-Hex-2-enoyl-CoA + FADH2 (R04751, EC 1.3.8.1, 1.3.8.7, 1.3.8.8). Catalysed by butyryl-CoA dehydrogenase: acads (MasN3_01460); acyl-CoA dehydrogenase: MasN3_23460; long-chain-acyl-CoA dehydrogenase: acd.
22. trans-Hex-2-enoyl-CoA <=> (S)-Hydroxyhexanoyl-CoA. Reaction R04749. No gene is listed for this step.
23. (S)-Hydroxyhexanoyl-CoA <=> 3-Oxohexanoyl-CoA. (S)-Hydroxyhexanoyl-CoA + NAD+ <=> 3-Oxohexanoyl-CoA + NADH + H+ (R04748, EC 1.1.1.35). Catalysed by 3-hydroxyacyl-CoA dehydrogenase: MasN3_07940, MasN3_25400.
24. 3-Oxohexanoyl-CoA <=> Butanoyl-CoA + Acetyl-CoA. Acetyl-CoA + Butanoyl-CoA <=> CoA + 3-Oxohexanoyl-CoA (R01177, EC 2.3.1.16, 2.3.1.9). Catalysed by acetyl-CoA C-acetyltransferase: MasN3_01440, phbA (MasN3_03250); acetyl-CoA acyltransferase: MasN3_07950.
25. Butanoyl-CoA <=> Crotonoyl-CoA. Butanoyl-CoA + FAD <=> FADH2 + Crotonoyl-CoA (R01175, EC 1.3.8.1, 1.3.8.7). Catalysed by butyryl-CoA dehydrogenase: acads; acyl-CoA dehydrogenase: MasN3_23460.
26. Crotonoyl-CoA <=> (S)-3-Hydroxybutanoyl-CoA. Reaction R03026. No gene is listed for this step.
27. (S)-3-Hydroxybutanoyl-CoA <=> Acetoacetyl-CoA. (S)-3-Hydroxybutanoyl-CoA + NAD+ <=> Acetoacetyl-CoA + NADH + H+ (R01975, EC 1.1.1.35). Catalysed by 3-hydroxyacyl-CoA dehydrogenase: MasN3_07940, MasN3_25400.
28. Acetoacetyl-CoA <=> Acetyl-CoA. 2 Acetyl-CoA <=> CoA + Acetoacetyl-CoA (R00238, EC 2.3.1.16, 2.3.1.9). Catalysed by acetyl-CoA C-acetyltransferase: MasN3_01440, phbA; acetyl-CoA acyltransferase: MasN3_07950.

## Further reactions
Acetoacetyl-[acp] => (3R)-3-Hydroxybutanoyl-[acyl-carrier protein]. (3R)-3-Hydroxybutanoyl-[acyl-carrier protein] + NADP+ <=> Acetoacetyl-[acp] + NADPH + H+ (R04533, EC 1.1.1.100). Catalysed by 3-oxoacyl-[acyl-carrier protein] reductase: MasN3_00170, fabG_1 (MasN3_32140), fabG_2 (MasN3_34000).
(3R)-3-Hydroxybutanoyl-[acyl-carrier protein] => But-2-enoyl-[acyl-carrier protein]. (3R)-3-Hydroxybutanoyl-[acyl-carrier protein] <=> But-2-enoyl-[acyl-carrier protein] + H2O (R04428, EC 4.2.1.59). Catalysed by 3-hydroxyacyl-[acyl-carrier-protein] dehydratase: fabZ (MasN3_31140).
Butyryl-[acp] + Malonyl-[acyl-carrier protein] => 3-Oxohexanoyl-[acp]. Butyryl-[acp] + Malonyl-[acyl-carrier protein] <=> 3-Oxohexanoyl-[acp] + CO2 + Acyl-carrier protein (R04952, EC 2.3.1.179, 2.3.1.41). Catalysed by 3-oxoacyl-[acyl-carrier-protein] synthase I: MasN3_32160; 3-oxoacyl-[acyl-carrier-protein] synthase II: fabF_1, fabF_2.
3-Oxohexanoyl-[acp] => (3R)-3-Hydroxyhexanoyl-[acyl-carrier protein]. (3R)-3-Hydroxyhexanoyl-[acyl-carrier protein] + NADP+ <=> 3-Oxohexanoyl-[acp] + NADPH + H+ (R04953, EC 1.1.1.100). Catalysed by 3-oxoacyl-[acyl-carrier protein] reductase: MasN3_00170, fabG_1, fabG_2.
(3R)-3-Hydroxyhexanoyl-[acyl-carrier protein] => trans-Hex-2-enoyl-[acp]. (3R)-3-Hydroxyhexanoyl-[acyl-carrier protein] <=> trans-Hex-2-enoyl-[acp] + H2O (R04954, EC 4.2.1.59). Catalysed by 3-hydroxyacyl-[acyl-carrier-protein] dehydratase: fabZ.
Hexanoyl-[acp] + Malonyl-[acyl-carrier protein] => 3-Oxooctanoyl-[acp]. Hexanoyl-[acp] + Malonyl-[acyl-carrier protein] <=> 3-Oxooctanoyl-[acp] + CO2 + Acyl-carrier protein (R04957, EC 2.3.1.179, 2.3.1.41). Catalysed by 3-oxoacyl-[acyl-carrier-protein] synthase I: MasN3_32160; 3-oxoacyl-[acyl-carrier-protein] synthase II: fabF_1, fabF_2.
3-Oxooctanoyl-[acp] => (3R)-3-Hydroxyoctanoyl-[acyl-carrier protein]. (3R)-3-Hydroxyoctanoyl-[acyl-carrier protein] + NADP+ <=> 3-Oxooctanoyl-[acp] + NADPH + H+ (R04536, EC 1.1.1.100). Catalysed by 3-oxoacyl-[acyl-carrier protein] reductase: MasN3_00170, fabG_1, fabG_2.
(3R)-3-Hydroxyoctanoyl-[acyl-carrier protein] => trans-Oct-2-enoyl-[acp]. (3R)-3-Hydroxyoctanoyl-[acyl-carrier protein] <=> trans-Oct-2-enoyl-[acp] + H2O (R04537, EC 4.2.1.59). Catalysed by 3-hydroxyacyl-[acyl-carrier-protein] dehydratase: fabZ.
Octanoyl-[acp] + Malonyl-[acyl-carrier protein] => 3-Oxodecanoyl-[acp]. Octanoyl-[acp] + Malonyl-[acyl-carrier protein] <=> 3-Oxodecanoyl-[acp] + CO2 + Acyl-carrier protein (R04960, EC 2.3.1.179, 2.3.1.41). Catalysed by 3-oxoacyl-[acyl-carrier-protein] synthase I: MasN3_32160; 3-oxoacyl-[acyl-carrier-protein] synthase II: fabF_1, fabF_2.
3-Oxodecanoyl-[acp] => (3R)-3-Hydroxydecanoyl-[acyl-carrier protein]. (3R)-3-Hydroxydecanoyl-[acyl-carrier protein] + NADP+ <=> 3-Oxodecanoyl-[acp] + NADPH (R04534, EC 1.1.1.100). Catalysed by 3-oxoacyl-[acyl-carrier protein] reductase: MasN3_00170, fabG_1, fabG_2.
(3R)-3-Hydroxydecanoyl-[acyl-carrier protein] => trans-Dec-2-enoyl-[acp]. (3R)-3-Hydroxydecanoyl-[acyl-carrier protein] <=> trans-Dec-2-enoyl-[acp] + H2O (R04535, EC 4.2.1.59). Catalysed by 3-hydroxyacyl-[acyl-carrier-protein] dehydratase: fabZ.
Decanoyl-[acp] + Malonyl-[acyl-carrier protein] => 3-Oxododecanoyl-[acp]. Decanoyl-[acp] + Malonyl-[acyl-carrier protein] <=> 3-Oxododecanoyl-[acp] + CO2 + Acyl-carrier protein (R04963, EC 2.3.1.179, 2.3.1.41). Catalysed by 3-oxoacyl-[acyl-carrier-protein] synthase I: MasN3_32160; 3-oxoacyl-[acyl-carrier-protein] synthase II: fabF_1, fabF_2.
3-Oxododecanoyl-[acp] => (3R)-3-Hydroxydodecanoyl-[acyl-carrier protein]. (3R)-3-Hydroxydodecanoyl-[acyl-carrier protein] + NADP+ <=> 3-Oxododecanoyl-[acp] + NADPH + H+ (R04964, EC 1.1.1.100). Catalysed by 3-oxoacyl-[acyl-carrier protein] reductase: MasN3_00170, fabG_1, fabG_2.
(3R)-3-Hydroxydodecanoyl-[acyl-carrier protein] => trans-Dodec-2-enoyl-[acp]. (3R)-3-Hydroxydodecanoyl-[acyl-carrier protein] <=> trans-Dodec-2-enoyl-[acp] + H2O (R04965, EC 4.2.1.59). Catalysed by 3-hydroxyacyl-[acyl-carrier-protein] dehydratase: fabZ.
Dodecanoyl-[acyl-carrier protein] + Malonyl-[acyl-carrier protein] => 3-Oxotetradecanoyl-[acp]. Dodecanoyl-[acyl-carrier protein] + Malonyl-[acyl-carrier protein] <=> 3-Oxotetradecanoyl-[acp] + CO2 + Acyl-carrier protein (R04726, EC 2.3.1.179, 2.3.1.41). Catalysed by 3-oxoacyl-[acyl-carrier-protein] synthase I: MasN3_32160; 3-oxoacyl-[acyl-carrier-protein] synthase II: fabF_1, fabF_2.
3-Oxotetradecanoyl-[acp] => (3R)-3-Hydroxytetradecanoyl-[acyl-carrier protein]. (3R)-3-Hydroxytetradecanoyl-[acyl-carrier protein] + NADP+ <=> 3-Oxotetradecanoyl-[acp] + NADPH + H+ (R04566, EC 1.1.1.100). Catalysed by 3-oxoacyl-[acyl-carrier protein] reductase: MasN3_00170, fabG_1, fabG_2.
(3R)-3-Hydroxytetradecanoyl-[acyl-carrier protein] => trans-Tetradec-2-enoyl-[acp]. (3R)-3-Hydroxytetradecanoyl-[acyl-carrier protein] <=> trans-Tetradec-2-enoyl-[acp] + H2O (R04568, EC 4.2.1.59). Catalysed by 3-hydroxyacyl-[acyl-carrier-protein] dehydratase: fabZ.
Tetradecanoyl-[acp] + Malonyl-[acyl-carrier protein] => 3-Oxohexadecanoyl-[acp]. Tetradecanoyl-[acp] + Malonyl-[acyl-carrier protein] <=> 3-Oxohexadecanoyl-[acp] + CO2 + Acyl-carrier protein (R04968, EC 2.3.1.179, 2.3.1.41). Catalysed by 3-oxoacyl-[acyl-carrier-protein] synthase I: MasN3_32160; 3-oxoacyl-[acyl-carrier-protein] synthase II: fabF_1, fabF_2.
3-Oxohexadecanoyl-[acp] => (3R)-3-Hydroxypalmitoyl-[acyl-carrier protein]. (3R)-3-Hydroxypalmitoyl-[acyl-carrier protein] + NADP+ <=> 3-Oxohexadecanoyl-[acp] + NADPH + H+ (R04543, EC 1.1.1.100). Catalysed by 3-oxoacyl-[acyl-carrier protein] reductase: MasN3_00170, fabG_1, fabG_2.
(3R)-3-Hydroxypalmitoyl-[acyl-carrier protein] => trans-Hexadec-2-enoyl-[acp]. (3R)-3-Hydroxypalmitoyl-[acyl-carrier protein] <=> trans-Hexadec-2-enoyl-[acp] + H2O (R04544, EC 4.2.1.59). Catalysed by 3-hydroxyacyl-[acyl-carrier-protein] dehydratase: fabZ.
Hexadecanoic acid => Palmitoyl-CoA. ATP + Hexadecanoic acid + CoA <=> AMP + Palmitoyl-CoA + Diphosphate (R01280, EC 6.2.1.3). Catalysed by long-chain-fatty-acid---CoA ligase: fadD_1 (MasN3_49190), fadD_2 (MasN3_49200).
Hexadecanoyl-[acp] => 3-Oxostearoyl-[acp]. Hexadecanoyl-[acp] + Malonyl-[acyl-carrier protein] <=> 3-Oxostearoyl-[acp] + Acyl-carrier protein + CO2 (R07762, EC 2.3.1.179, 2.3.1.41). Catalysed by 3-oxoacyl-[acyl-carrier-protein] synthase I: MasN3_32160; 3-oxoacyl-[acyl-carrier-protein] synthase II: fabF_1, fabF_2.
3-Oxostearoyl-[acp] => (3R)-3-Hydroxyoctadecanoyl-[acyl-carrier protein]. 3-Oxostearoyl-[acp] + NADPH + H+ <=> (3R)-3-Hydroxyoctadecanoyl-[acyl-carrier protein] + NADP+ (R07763, EC 1.1.1.100). Catalysed by 3-oxoacyl-[acyl-carrier protein] reductase: MasN3_00170, fabG_1, fabG_2.
(3R)-3-Hydroxyoctadecanoyl-[acyl-carrier protein] => (2E)-Octadecenoyl-[acp]. (3R)-3-Hydroxyoctadecanoyl-[acyl-carrier protein] <=> (2E)-Octadecenoyl-[acp] + H2O (R07764, EC 2.3.1.-, 4.2.1.-). Catalysed by 3-hydroxyacyl-[acyl-carrier-protein] dehydratase: fabZ.
Links Stearoyl-CoA and Oleoyl-CoA. Stearoyl-CoA + 2 Ferrocytochrome b5 + Oxygen + 2 H+ <=> Oleoyl-CoA + 2 Ferricytochrome b5 + 2 H2O (R02222, EC 1.14.19.1). Catalysed by stearoyl-CoA desaturase (Delta-9 desaturase): MasN3_00110, MasN3_42050.

The pathway described above: Fatty acid metabolism - Massilia varians
KEGG pathway mvar01212
Class: Pathway map

## Modules complete in this genome
beta-Oxidation, acyl-CoA synthesis (M00086)
Fatty acid biosynthesis, initiation (M00082)
